One subsystem of new_model_v2 (LewisLabUCSD/celegans_reconciliation), a genome-scale metabolic model of an organism or community that the file does not name: 9 reactions and 20 genes.

reaction | equation | compartment | EC | gene rule | PMID
Procollagen synthesis (unmodified protein) | 0.324 ATP + 2.324 H2O + 2 GTP + 0.022921 L-Tyrosyl-tRNA(Tyr) + 0.017249 L-Methionyl-tRNA (Met) + 0.051072 L-Seryl-tRNA(Ser) + 0.049284 L-Aspartyl-tRNA(Asp) + 0.195952 Glycyl-tRNA(Gly) + 0.167533 L-Prolyl-tRNA(Pro) + 0.027047 L-Cysteinyl-tRNA(Cys) + 0.049537 L-Glutamyl-tRNA(Glu) + 0.046288 L-Glutaminyl-tRNA(Gln) + 0.033015 L-Asparaginyl-tRNA(Asn) + 0.048116 L-Arginyl-tRNA(Arg) + 0.004785 L-Tryptophanyl-tRNA(Trp) + 0.017276 L-Phenylalanyl-tRNA(Phe) + 0.014203 L-Histidyl-tRNA(His) + 0.042924 L-Threonyl-tRNA(Thr) + 0.033232 L-Leucyl-tRNA(Leu) + 0.027694 L-Isoleucyl-tRNA(Ile) + 0.036365 L-Lysine-tRNA (Lys) + 0.072072 L-Alanyl-tRNA(Ala) + 0.043435 L-Valyl-tRNA(Val) -> 0.324 ADP + 2.324 H+ + 2.324 Phosphate + 2 GDP + 0.006239 procollagen-L-lysine + 0.022921 tRNA(Tyr) + 0.017249 tRNA(Met) + 0.051072 tRNA(Ser) + 0.049284 tRNA(Asp) + 0.195952 tRNA(Gly) + 0.167533 tRNA(Pro) + 0.027047 tRNA(Cys) + 0.049537 tRNA (Glu) + 0.046288 tRNA(Gln) + 0.033015 tRNA(Asn) + 0.048116 tRNA(Arg) + 0.004785 tRNA(Trp) + 0.017276 tRNA(Phe) + 0.014203 tRNA(His) + 0.042924 tRNA(Thr) + 0.033232 tRNA(Leu) + 0.027694 tRNA(Ile) + 0.036365 tRNA(Lys) + 0.072072 tRNA(Ala) + 0.043435 tRNA(Val) + 0.072079 Procollagen L-proline (to be modified) + 0.921682 Procollagen (unmodified portion) | cytosol | - | NA | -
Procollagen synthesis (modified protein) | 0.006239 procollagen-5-hydroxy-L-lysine + 0.072079 Procollagen trans-4-hydroxy-L-proline + 0.921682 Procollagen (unmodified portion) -> Procollagen (modified protein) | cytosol | - | NA | -
Procollagen registration | Procollagen (modified protein) -> Procollagen (with di-Sulfide bridges for registration) | cytosol | - | C14B1.1 or C07A12.4 or H06O01.1 or B0403.4 or C14B9.2 or M04D5.1 or Y49E10.4 or ZK973.11 | -
Procollagen trimerization | 3 Procollagen (with di-Sulfide bridges for registration) -> Procollagen (trimerized) | cytosol | - | TBD | -
Tropocollagen formation | Procollagen (trimerized) -> 0.99814 Tropocollagen + 0.00186 Tropocollagen L-tyrosine (to be cross-linked) | cytosol | - | R151.5 and K04F10.4 | -
Collagen formation | 0.99814 Tropocollagen + 0.00186 Tropocollagen L-tyrosine (cross-linked) -> Collagen | cytosol | - | NA | -
Tropocollagen crosslinking by dual oxidase | H+ + Nicotinamide adenine dinucleotide phosphate - reduced + O2 + 2 Tropocollagen L-tyrosine (to be cross-linked) -> 2 H2O + Nicotinamide adenine dinucleotide phosphate + 2 Tropocollagen L-tyrosine (cross-linked) | cytosol | - | F56C11.1 | -
Protein lysine,2-oxoglutarate:oxygen oxidoreductase (5-hydroxylating) | 2-Oxoglutarate + O2 + procollagen-L-lysine <-> CO2 + procollagen-5-hydroxy-L-lysine + Succinate | cytosol | - | F52H3.1 | -
Procollagen-L-proline,2-oxoglutarate:oxygen oxidoreductase (4-hydroxylating) | 2-Oxoglutarate + O2 + Procollagen L-proline (to be modified) -> CO2 + Succinate + Procollagen trans-4-hydroxy-L-proline | cytosol | - | C14E2.4 or Y43F8B.19 or Y47D3B.10 or F35G2.4 or T20B3.7 or Y43F8B.4 | -

Subsystem: Collagen biosynthesis